ROS detoxification in Staphylococcus aureus M1193
Subsystem of AGORA2 Staphylococcus aureus M1193, a genome-scale metabolic model of Staphylococcus aureus M1193, version 2.01. It holds 3 reactions and 8 genes.

1. Superoxide Dismutase, EC 1.15.1.1
   2 H+ + 2 superoxide → Hydrogen peroxide + O2  (cytosol)
   Genes: (I893_RS08805 or I893_RS15640) or (I893_RS15640 or I893_RS08805)

2. hydrogen peroxide reductase (thioredoxin), EC 1.11.1.7
   Hydrogen peroxide + Reduced thioredoxin → 2 H2O + Oxidized thioredoxin  (cytosol)
   Genes: I893_RS07330 or I893_RS12100 or I893_RS13620 or I893_RS04470 or I893_RS12070

3. Hydrogen-Peroxide:Hydrogen-Peroxide Oxidoreductase Ec:1.11.1.6
   2 Hydrogen peroxide → 2 H2O + O2  (cytosol)
   Genes: I893_RS14580